Cofactor and Prosthetic Group Biosynthesis in Escherichia coli (genome 562.19635)
Subsystem of BiGGr 562_19635, a genome-scale metabolic model of Escherichia coli (genome 562.19635). It holds 145 reactions and 127 genes.
The model file names no subsystems; reactions are grouped by the subsystem or pathway that their identifiers have in BiGG, VMH, KEGG or MetaCyc, so a group may be only a fragment of its pathway.

1. 3,4-Dihydroxy-2-butanone-4-phosphate synthase, EC 4.1.99.12
   D-ribulose 5-phosphate(2-) => (2S)-2-hydroxy-3-oxobutyl phosphate(2-) + formate + hydron  (cytosol)
   Genes: OHNHADJM_03168
   Rhea 18457

2. 5-amino-6-(5-phosphoribosylamino)uracil reductase, EC 1.1.1.193
   5-amino-6-(5-phospho-D-ribosylamino)uracil(2-) + hydron + NADPH(4-) => 5-amino-6-(5-phosphoribitylamino)uracil(2-) + NADP(3-)  (cytosol)
   Genes: OHNHADJM_00439
   Rhea 17845

3. pyrimidine phosphatase, EC 3.1.3.-, 3.1.3.104
   5-amino-6-(5-phosphoribitylamino)uracil(2-) + H2O => 5-amino-6-(D-ribitylamino)uracil + phosphate  (cytosol)
   Genes: OHNHADJM_00833 or OHNHADJM_03938
   Rhea 25197

4. glutathione oxidoreductase, EC 1.8.1.7
   glutathione disulfide(2-) + hydron + NADPH(4-) <=> 2 glutathionate(1-) + NADP(3-)  (cytosol)
   Genes: OHNHADJM_03611
   Rhea 11740

5. formaldehyde glutathione ligase (spontaneous), EC 4.4.1.22
   formaldehyde + glutathionate(1-) <=> S-(hydroxymethyl)glutathione(1-)  (cytosol)
   Genes: none (spontaneous)
   Rhea 22488

6. formaldehyde dehydrogenase, EC 1.1.1, 1.1.1.284
   S-(hydroxymethyl)glutathione(1-) + NAD(1-) <=> S-formylglutathionate(1-) + hydron + NADH(2-)  (cytosol)
   Genes: OHNHADJM_00389
   Rhea 19985

7. S-Formylglutathione hydralase, EC 3.1.2.12
   S-formylglutathionate(1-) + H2O => formate + glutathionate(1-) + hydron  (cytosol)
   Genes: OHNHADJM_02184 or OHNHADJM_00388
   Rhea 14961

8. coproporphyrinogen oxidase (O2 required), EC 1.3.3.3
   coproporphyrinogen III(4-) + 2 hydron + dioxygen => 2 CO2 + 2 H2O + protoporphyrinogen(2-)  (cytosol)
   Genes: OHNHADJM_02445
   Rhea 18257

9. protoporphyrinogen oxidase (aerobic), EC 1.3.3.4
   1.5 dioxygen + protoporphyrinogen(2-) => 3 H2O + protoporphyrinate  (cytosol)
   Genes: OHNHADJM_03995

10. Ferrochelatase, EC 4.99.1.1
   iron(2+) + protoporphyrinate => 2 hydron + ferroheme b(2-)  (cytosol)
   Genes: OHNHADJM_00502 or OHNHADJM_02440 or OHNHADJM_00991
   Rhea 22584

11. phosphopantothenoylcysteine decarboxylase, EC 4.1.1.36
   N-[(R)-4-phosphonatopantothenoyl]-L-cysteinate(3-) + hydron => CO2 + D-pantetheine 4'-phosphate(2-)  (cytosol)
   Genes: OHNHADJM_03765
   Rhea 16793

12. pantetheine-phosphate adenylyltransferase, EC 2.7.7.3
   ATP(4-) + hydron + D-pantetheine 4'-phosphate(2-) => 3'-dephospho-CoA(2-) + diphosphate(3-)  (cytosol)
   Genes: OHNHADJM_03760
   Rhea 19801

13. dephospho-CoA kinase, EC 2.7.1.24
   ATP(4-) + 3'-dephospho-CoA(2-) => ADP(3-) + coenzyme A(4-) + hydron  (cytosol)
   Genes: OHNHADJM_00099
   Rhea 18245

14. ThDP adenylyl transferase, EC 2.7.7
   ADP(3-) + hydron + thiamine(1+) diphosphate(3-) => adenosine thiamine triphosphate(2-) + phosphate  (cytosol)
   Rhea 35243

15. o-succinylbenzoate-CoA ligase, EC 6.2.1.26
   ATP(4-) + coenzyme A(4-) + 2-succinatobenzoate => adenosine 5'-monophosphate(2-) + diphosphate(3-) + 4-(2-carboxyphenyl)-4-oxobutanoyl-CoA(5-)  (cytosol)
   Genes: OHNHADJM_02290
   Rhea 17009

16. (L-seryl)adenylate synthase
   ATP(4-) + hydron + L-serine <=> diphosphate(3-) + L-seryl-AMP  (cytosol)
   Genes: OHNHADJM_00591
   Rhea 28570

17. enterochelin synthase
   3 2,3-dihydroxybenzoyl 5'-adenylate(1-) + 3 L-seryl-AMP => 6 adenosine 5'-monophosphate(2-) + enterobactin + 9 hydron  (cytosol)
   Genes: OHNHADJM_00587
   Rhea 28566

18. nicotinamide-nucleotide adenylyltransferase, EC 2.7.7.1, 2.7.7.18
   ATP(4-) + hydron + NMN(-) => NAD(1-) + diphosphate(3-)  (cytosol)
   Genes: OHNHADJM_04585 or OHNHADJM_00642
   Rhea 21360

19. NAD kinase, EC 2.7.1.23
   ATP(4-) + NAD(1-) => ADP(3-) + hydron + NADP(3-)  (cytosol)
   Genes: OHNHADJM_02654
   Rhea 18629

20. 2,3-dihydro-2,3-dihydroxybenzoate dehydrogenase, EC 1.3.1.28
   2,3-dihydroxy-2,3-dihydrobenzoate + NAD(1-) <=> 2,3-dihydroxybenzoate + hydron + NADH(2-)  (cytosol)
   Genes: OHNHADJM_00601

21. 2,3-dihydroxybenzoate adenylate synthase, EC 2.7.7.58
   2,3-dihydroxybenzoate + ATP(4-) + hydron => 2,3-dihydroxybenzoyl 5'-adenylate(1-) + diphosphate(3-)  (cytosol)
   Genes: OHNHADJM_00599
   Rhea 20229

22. 1-deoxy-D-xylulose 5-phosphate synthase, EC 2.2.1.7
   glyceraldehyde 3-phosphate(2-) + hydron + pyruvate => CO2 + 1-deoxy-D-xylulose 5-phosphate(2-)  (cytosol)
   Genes: OHNHADJM_00586

23. 1-deoxy-D-xylulose reductoisomerase, EC 1.1.1.267
   1-deoxy-D-xylulose 5-phosphate(2-) + hydron + NADPH(4-) => 2-C-methyl-D-erythritol 4-phosphate(2-) + NADP(3-)  (cytosol)
   Genes: OHNHADJM_00171
   Rhea 13717

24. 2-C-methyl-D-erythritol 4-phosphate cytidylyltransferase, EC 2.7.7.60
   2-C-methyl-D-erythritol 4-phosphate(2-) + CTP(4-) + hydron => 4-CDP-2-C-methyl-D-erythritol(2-) + diphosphate(3-)  (cytosol)
   Genes: OHNHADJM_02755
   Rhea 13429

25. 4-(cytidine 5'-diphospho)-2-C-methyl-D-erythritol kinase, EC 2.7.1.148
   4-CDP-2-C-methyl-D-erythritol(2-) + ATP(4-) => 4-CDP-2-C-methyl-D-erythritol 2-phosphate(4-) + ADP(3-) + hydron  (cytosol)
   Genes: OHNHADJM_01182
   Rhea 18437

26. 2-C-methyl-D-erythritol 2,4-cyclodiphosphate synthase, EC 4.6.1.12
   4-CDP-2-C-methyl-D-erythritol 2-phosphate(4-) => 2-C-methyl-D-erythritol 2,4-cyclic diphosphate(2-) + cytidine 5'-monophosphate(2-)  (cytosol)
   Genes: OHNHADJM_02754
   Rhea 23864

27. nicotinate-nucleotide diphosphorylase (carboxylating), EC 2.4.2.19
   2 hydron + 5-O-phosphonato-alpha-D-ribofuranosyl diphosphate(5-) + quinolinate(2-) => CO2 + nicotinate D-ribonucleotide(2-) + diphosphate(3-)  (cytosol)
   Genes: OHNHADJM_00104
   Rhea 12733

28. Nicotinate-nucleotide dimethylbenzimidazole phosphoribosyltransferase, EC 2.4.2.21
   5,6-dimethylbenzimidazole + nicotinate D-ribonucleotide(2-) => alpha-ribazole 5'-phosphate(2-) + hydron + nicotinate  (cytosol)
   Genes: OHNHADJM_02019
   Rhea 11196

29. alpha-ribazole 5-phosphate phosphatase, EC 3.1.3.73
   alpha-ribazole 5'-phosphate(2-) + H2O => phosphate + alpha-ribazole  (cytosol)
   Genes: OHNHADJM_00641
   Rhea 24456

30. Adenosylcobalamin 5'-phosphate synthase, EC 2.7.8.26
   adenosylcobinamide guanosyl diphosphate(1-) + alpha-ribazole => cobamamide + guanosine 5'-monophosphate(2-) + hydron  (cytosol)
   Genes: OHNHADJM_02020
   Rhea 16049

31. cob(I)alamin adenosyltransferase, EC 2.5.1.17
   ATP(4-) + cob(I)alamin(1-) + hydron <=> cobamamide + triphosphate(4-)  (cytosol)
   Genes: OHNHADJM_01255

32. Cobinamide adenyltransferase, EC 2.5.1.17
   ATP(4-) + cobinamide + hydron <=> adenosylcobinamide + triphosphate(4-)  (cytosol)
   Genes: OHNHADJM_01255

33. Adenosyl cobinamide kinase, EC 2.7.1.156
   adenosylcobinamide + ATP(4-) => adenosylcobinamide phosphate(1-) + ADP(3-) + hydron  (cytosol)
   Genes: OHNHADJM_02021
   Rhea 15769

34. Adenosyl cobinamide phosphate guanyltransferase, EC 2.7.7.62
   adenosylcobinamide phosphate(1-) + GTP(4-) + hydron => adenosylcobinamide guanosyl diphosphate(1-) + diphosphate(3-)  (cytosol)
   Genes: OHNHADJM_02021
   Rhea 22712

35. Octaprenyl-hydroxybenzoate decarboxylase, EC 4.1.1.98
   4-hydroxy-3-octaprenylbenzoate + hydron => 2-octaprenylphenol + CO2  (cytosol)
   Genes: OHNHADJM_02338
   Rhea 27778

36. 2-Octaprenylphenol hydroxylase (anaerobic)
   2-octaprenylphenol + 2 ATP(4-) + 3 H2O + NAD(1-) => 3-(all-trans-octaprenyl)benzene-1,2-diol + 2 ADP(3-) + 3 hydron + NADH(2-) + 2 phosphate  (cytosol)

37. 2-octaprenyl-6-hydroxyphenol methylase, EC 2.1.1.222
   3-(all-trans-octaprenyl)benzene-1,2-diol + (S)-S-adenosyl-L-methionine => 2-methoxy-6-(all-trans-octaprenyl)phenol + S-adenosyl-L-homocysteine zwitterion + hydron  (cytosol)
   Genes: OHNHADJM_02261

38. 2-octaprenyl-6-methoxyphenol hydroxylase (NADPH)
   2-methoxy-6-(all-trans-octaprenyl)phenol + hydron + NADPH(4-) + dioxygen => 6-methoxy-2-octaprenylhydroquinone + H2O + NADP(3-)  (cytosol)
   Genes: OHNHADJM_02927
   Rhea 29407

39. 2-Octaprenyl-6-methoxy-benzoquinol methylase, EC 2.1.1.201
   6-methoxy-2-octaprenylhydroquinone + (S)-S-adenosyl-L-methionine => 5-methoxy-2-methyl-3-octaprenylhydroquinone + S-adenosyl-L-homocysteine zwitterion + hydron  (cytosol)
   Genes: OHNHADJM_03980

40. 2-Octaprenyl-3-methyl-6-methoxy-1,4-benzoquinol hydroxylase (anaerobic)
   5-methoxy-2-methyl-3-octaprenylhydroquinone + 2 ATP(4-) + 3 H2O + NAD(1-) => 3-demethylubiquinol-8 + 2 ADP(3-) + 3 hydron + NADH(2-) + 2 phosphate  (cytosol)

41. 3-Dimethylubiquinonol 3-methyltransferase, EC 2.1.1.64
   3-demethylubiquinol-8 + (S)-S-adenosyl-L-methionine => S-adenosyl-L-homocysteine zwitterion + hydron + ubiquinol-8  (cytosol)
   Genes: OHNHADJM_02261

42. 1-hydroxy-2-methyl-2-(E)-butenyl 4-diphosphate reductase (dmpp), EC 1.17.1.2
   (2E)-4-hydroxy-3-methylbut-2-enyl diphosphate(3-) + hydron + NADH(2-) => prenyl diphosphate(3-) + H2O + NAD(1-)  (cytosol)
   Genes: OHNHADJM_00026

43. dimethylallyltranstransferase, EC 2.5.1.1
   prenyl diphosphate(3-) + isopentenyl diphosphate(3-) => geranyl diphosphate(3-) + diphosphate(3-)  (cytosol)
   Genes: OHNHADJM_00446
   Rhea 22408

44. geranyltranstransferase, EC 2.5.1.10
   geranyl diphosphate(3-) + isopentenyl diphosphate(3-) => 2-trans,6-trans-farnesyl diphosphate(3-) + diphosphate(3-)  (cytosol)
   Genes: OHNHADJM_00446
   Rhea 19361

45. Undecaprenyl diphosphate synthase, EC 2.5.1, 2.5.1.31, 2.5.1.
   2-trans,6-trans-farnesyl diphosphate(3-) + 8 isopentenyl diphosphate(3-) => 8 diphosphate(3-) + ditrans,polycis-undecaprenyl diphosphate(3-)  (cytosol)
   Genes: OHNHADJM_00172
   Rhea 27551

46. Octaprenyl pyrophosphate synthase, EC 2.5.1.90
   2-trans,6-trans-farnesyl diphosphate(3-) + 5 isopentenyl diphosphate(3-) => all-trans-octaprenyl diphosphate(3-) + 5 diphosphate(3-)  (cytosol)
   Genes: OHNHADJM_03301
   Rhea 27798

47. Hydroxybenzoate octaprenyltransferase, EC 2.5.1.39
   4-hydroxybenzoate + all-trans-octaprenyl diphosphate(3-) => 4-hydroxy-3-octaprenylbenzoate + diphosphate(3-)  (cytosol)
   Genes: OHNHADJM_04158
   Rhea 27782

48. 1,4-dihydroxy-2-naphthoate octaprenyltransferase, EC 2.5.1.74
   1,4-dihydroxy-2-naphthoate + hydron + all-trans-octaprenyl diphosphate(3-) => 2-demethylmenaquinol-8 + CO2 + diphosphate(3-)  (cytosol)
   Genes: OHNHADJM_04073
   Rhea 30099

49. S-adenosylmethione:2-demthylmenaquinole methyltransferase (menaquinone 8), EC 2.1.1.163
   2-demethylmenaquinol-8 + (S)-S-adenosyl-L-methionine => S-adenosyl-L-homocysteine zwitterion + hydron + menaquinol-8  (cytosol)
   Genes: OHNHADJM_03980

50. 1-hydroxy-2-methyl-2-(E)-butenyl 4-diphosphate reductase (ipdp), EC 1.17.1.2
   (2E)-4-hydroxy-3-methylbut-2-enyl diphosphate(3-) + hydron + NADH(2-) => H2O + isopentenyl diphosphate(3-) + NAD(1-)  (cytosol)
   Genes: OHNHADJM_00026

51. isopentenyl-diphosphate D-isomerase, EC 5.3.3.2
   isopentenyl diphosphate(3-) <=> prenyl diphosphate(3-)  (cytosol)
   Genes: OHNHADJM_02910
   Rhea 23284

52. NAD nucleosidase, EC 3.2.2.5, 3.2.2.6, 3.5.1.-
   H2O + NAD(1-) => ADP-D-ribose(2-) + hydron + nicotinamide  (cytosol)
   Rhea 16301

53. diaminohydroxyphosphoribosylaminopryrimidine deaminase (25drapp), EC 3.5.4.26
   2,5-diamino-6-(1-D-ribosylamino)pyrimidin-4(3H)-one 5'-phosphate(2-) + H2O + hydron => 5-amino-6-(5-phospho-D-ribosylamino)uracil(2-) + ammonium  (cytosol)
   Genes: OHNHADJM_00439

54. aspartate 1-decarboxylase, EC 4.1.1.11, 4.1.1.15
   L-aspartate(1-) + hydron => beta-alanine + CO2  (cytosol)
   Genes: OHNHADJM_00130
   Rhea 19497

55. pantothenate synthase, EC 6.3.2.1
   beta-alanine + ATP(4-) + (R)-pantoate => adenosine 5'-monophosphate(2-) + hydron + (R)-pantothenate + diphosphate(3-)  (cytosol)
   Genes: OHNHADJM_00132
   Rhea 10912

56. Biotin sulfoxide reductase, EC 1.-.-.-
   biotinate sulfoxide(1-) + hydron + NADPH(4-) => biotinate + H2O + NADP(3-)  (cytosol)
   Genes: OHNHADJM_03677
   Rhea 30535

57. NADP phosphatase, EC 3.1.3.-, 3.1.3.1, 3.1.3.2
   H2O + NADP(3-) => NAD(1-) + phosphate  (cytosol)
   Rhea 28050

58. Pyridoxine 5'-phosphate synthase
   1-deoxy-D-xylulose 5-phosphate(2-) + NAD(1-) + 4-(phosphonatooxy)-L-threonine(2-) => CO2 + 2 H2O + hydron + NADH(2-) + pyridoxine 5'-phosphate(2-) + phosphate  (cytosol)
   Genes: OHNHADJM_02600 and OHNHADJM_00051

59. Biotin sulfoxide reductase
   biotinate sulfoxide(1-) + hydron + NADH(2-) => biotinate + H2O + NAD(1-)  (cytosol)
   Genes: OHNHADJM_03677
   Rhea 30531

60. Erythrose 4-phosphate dehydrogenase, EC 1.2.1.72
   D-erythrose 4-phosphate(2-) + H2O + NAD(1-) <=> 4-O-phosphonato-D-erythronate(3-) + 2 hydron + NADH(2-)  (cytosol)
   Genes: OHNHADJM_02944 or OHNHADJM_01759 or OHNHADJM_01451
   Rhea 12056

61. Erythronate 4-phosphate (4per) dehydrogenase, EC 1.1.1.290
   4-O-phosphonato-D-erythronate(3-) + NAD(1-) <=> hydron + NADH(2-) + (R)-3-hydroxy-2-oxo-4-(phosphonatoooxy)butanoate  (cytosol)
   Genes: OHNHADJM_02347
   Rhea 18829

62. flavin reductase, EC 1.5.1.30, 1.5.1.41
   hydron + NADPH(4-) + riboflavin => NADP(3-) + 1,5-dihydroriboflavin  (cytosol)
   Genes: OHNHADJM_03989 or (OHNHADJM_02765 and OHNHADJM_02764)
   Rhea 19377

63. dihydrofolate reductase, EC 1.5.1.3
   dihydrofolate(2-) + hydron + NADPH(4-) <=> NADP(3-) + (6S)-5,6,7,8-tetrahydrofolate(2-)  (cytosol)
   Genes: OHNHADJM_01585 or OHNHADJM_00045
   Rhea 15009

64. 2-dehydropantoate 2-reductase, EC 1.1.1.169
   2-dehydropantoate + hydron + NADPH(4-) => NADP(3-) + (R)-pantoate  (cytosol)
   Genes: OHNHADJM_00450 or OHNHADJM_03899
   Rhea 16233

65. flavin reductase (NAD), EC 1.5.1.36, 1.5.1.41
   hydron + NADH(2-) + riboflavin => NAD(1-) + 1,5-dihydroriboflavin  (cytosol)
   Genes: OHNHADJM_03989
   Rhea 31455

66. pyridoxine 5'-phosphate oxidase (anaerboic
   NAD(1-) + pyridoxine 5'-phosphate(2-) => hydron + NADH(2-) + pyridoxal 5'-phosphate(2-)  (cytosol)

67. 7-cyano-7-deazaguanine reductase, EC 1.7.1.13
   3 hydron + 2 NADPH(4-) + 7-cyano-7-deazaguanine => 2 NADP(3-) + 7-ammoniomethyl-7-deazaguanine  (cytosol)
   Genes: OHNHADJM_04301
   Rhea 13409

68. 7-deaza-7-carboxyguanine synthase, EC 4.3.99.3
   5,6,7,8-tetrahydropterin-6-carboxylate + hydron => 7-carboxylato-7-deazaguanine + ammonium  (cytosol)
   Rhea 27974

69. 7-cyano-7-carbaguanine synthase, EC 6.3.4.20
   ATP(4-) + 7-carboxylato-7-deazaguanine + ammonium => ADP(3-) + H2O + hydron + phosphate + 7-cyano-7-deazaguanine  (cytosol)
   Genes: OHNHADJM_00472
   Rhea 27982

70. Dihydromonapterin reductase
   7,8-dihydromonapterin + hydron + NADPH(4-) => NADP(3-) + tetrahydromonapterin  (cytosol)
   Genes: OHNHADJM_01585

71. 2-succinyl-5-enolpyruvyl-6-hydroxy-3-cyclohexene-1-carboxylate synthase, EC 2.2.1.9
   2-oxoglutarate(2-) + hydron + isochorismate(2-) => (1R,2S,5S,6S)-2-(3-carboxylatopropanoyl)-5-[(1-carboxylatovinyl)oxy]-6-hydroxycyclohex-3-ene-1-carboxylate + CO2  (cytosol)
   Genes: OHNHADJM_02294
   Rhea 25593

72. 2-succinyl-6-hydroxy-2,4-cyclohexadiene 1-carboxylate synthase, EC 4.2.99.20
   (1R,2S,5S,6S)-2-(3-carboxylatopropanoyl)-5-[(1-carboxylatovinyl)oxy]-6-hydroxycyclohex-3-ene-1-carboxylate => (1R,6R)-2-(3-carboxylatopropanoyl)-6-hydroxycyclohexa-2,4-diene-1-carboxylate + pyruvate  (cytosol)
   Genes: OHNHADJM_02293
   Rhea 25597

73. O-succinylbenzoate-CoA synthase, EC 4.2.1.113
   (1R,6R)-2-(3-carboxylatopropanoyl)-6-hydroxycyclohexa-2,4-diene-1-carboxylate => H2O + 2-succinatobenzoate  (cytosol)
   Genes: OHNHADJM_02291
   Rhea 10196

74. 1,4-dihydroxy-2-napthoyl-CoA synthase
   hydron + 4-(2-carboxyphenyl)-4-oxobutanoyl-CoA(5-) => 1,4-dihydroxy-2-naphthoyl-CoA(4-) + H2O  (cytosol)
   Genes: OHNHADJM_02292
   Rhea 26562

75. 1,4-dihydroxy-2-napthoyl-CoA thioesterase
   1,4-dihydroxy-2-naphthoyl-CoA(4-) + H2O => coenzyme A(4-) + 1,4-dihydroxy-2-naphthoate + hydron  (cytosol)
   Genes: OHNHADJM_01665
   Rhea 26309

76. 2-Octaprenyl-3-methyl-6-methoxy-1,4-benzoquinol hydroxylase (NADPHl)
   5-methoxy-2-methyl-3-octaprenylhydroquinone + hydron + NADPH(4-) + dioxygen => 3-demethylubiquinol-8 + H2O + NADP(3-)  (cytosol)
   Genes: OHNHADJM_00658

77. 2-Octaprenylphenol hydroxylase (NADPH)
   2-octaprenylphenol + hydron + NADPH(4-) + dioxygen => 3-(all-trans-octaprenyl)benzene-1,2-diol + H2O + NADP(3-)  (cytosol)
   Genes: OHNHADJM_02926
   Rhea 27790

78. uroporphyrinogen decarboxylase (uroporphyrinogen III), EC 4.1.1.37
   4 hydron + uroporphyrinogen III(8-) => 4 CO2 + coproporphyrinogen III(4-)  (cytosol)
   Genes: GAP
   Rhea 19865

79. Oxygen Independent coproporphyrinogen-III oxidase, EC 1.3.98.3, 1.3.99.22
   2 (S)-S-adenosyl-L-methionine + coproporphyrinogen III(4-) => 2 CO2 + 2 5'-deoxyadenosine + 2 L-methionine + protoporphyrinogen(2-)  (cytosol)
   Genes: OHNHADJM_03620

80. 5'-deoxyadenosine nuclosidase
   5'-deoxyadenosine + H2O => 5-deoxy-D-ribose + adenine  (cytosol)
   Genes: OHNHADJM_00159

81. protoporphyrinogen oxidase (anaerobic), EC 1.3.3.4
   3 fumarate(2-) + protoporphyrinogen(2-) => protoporphyrinate + 3 succinate(2-)  (cytosol)
   Genes: OHNHADJM_03995

82. thiamine-phosphate diphosphorylase, EC 2.5.1.3
   4-amino-2-methyl-5-diphosphonatooxymethylpyrimidine(3-) + 4-methyl-5-(2-phosphonatooxyethyl)thiazole(2-) + hydron => diphosphate(3-) + thiamine(1+) monophosphate(2-)  (cytosol)
   Genes: GAP
   Rhea 22328

83. thiamine-phosphate kinase, EC 2.7.4.16
   ATP(4-) + thiamine(1+) monophosphate(2-) => ADP(3-) + thiamine(1+) diphosphate(3-)  (cytosol)
   Genes: OHNHADJM_00442
   Rhea 15913

84. thiamin pyrophosphatase, EC 3.6.1, 3.6.1.-, 3.6.1.15
   H2O + thiamine(1+) diphosphate(3-) => hydron + phosphate + thiamine(1+) monophosphate(2-)  (cytosol)
   Genes: OHNHADJM_01098
   Rhea 27998

85. alanine transaminase
   L-alanine + pyridoxal 5'-phosphate(2-) => pyridoxamine 5'-phosphate(1-) + pyruvate  (cytosol)
   Genes: OHNHADJM_00859 or OHNHADJM_02587
   Rhea 30023

86. pyridoxamine 5'-phosphate oxidase, EC 1.4.3.5
   H2O + dioxygen + pyridoxamine 5'-phosphate(1-) => hydrogen peroxide + ammonium + pyridoxal 5'-phosphate(2-)  (cytosol)
   Genes: OHNHADJM_01617
   Rhea 15817

87. D-alanine transaminase
   D-alanine + pyridoxal 5'-phosphate(2-) => pyridoxamine 5'-phosphate(1-) + pyruvate  (cytosol)
   Genes: OHNHADJM_02587 or OHNHADJM_00859
   Rhea 28562

88. hypothetical enyme, EC 3.1.3.74
   H2O + pyridoxamine 5'-phosphate(1-) => phosphate + pyridoxaminium(1+)  (cytosol)
   Rhea 25135

89. Pyridoxal 5-phosphate phosphatase, EC 3.1.3.74
   H2O + pyridoxal 5'-phosphate(2-) => phosphate + pyridoxal  (cytosol)
   Genes: OHNHADJM_00474 or OHNHADJM_03952 or OHNHADJM_00754 or OHNHADJM_00667
   Rhea 20533

90. O-Phospho-4-hydroxy-L-threonine:2-oxoglutarate aminotransferase, EC 2.6.1.52
   L-glutamate(1-) + (R)-3-hydroxy-2-oxo-4-(phosphonatoooxy)butanoate <=> 2-oxoglutarate(2-) + 4-(phosphonatooxy)-L-threonine(2-)  (cytosol)
   Genes: OHNHADJM_00893
   Rhea 16573

91. Pyridoxine 5-phosphate phosphatase, EC 3.1.3.74
   H2O + pyridoxine 5'-phosphate(2-) => phosphate + pyridoxine  (cytosol)
   Genes: OHNHADJM_00754
   Rhea 25112

92. pyridoxine kinase, EC 2.7.1.35
   ATP(4-) + pyridoxine => ADP(3-) + hydron + pyridoxine 5'-phosphate(2-)  (cytosol)
   Genes: OHNHADJM_02430
   Rhea 25108

93. pyridoxine 5'-phosphate oxidase, EC 1.4.3.5
   dioxygen + pyridoxine 5'-phosphate(2-) => hydrogen peroxide + pyridoxal 5'-phosphate(2-)  (cytosol)
   Genes: OHNHADJM_01617
   Rhea 15149

94. pantothenate kinase, EC 2.7.1.33
   ATP(4-) + (R)-pantothenate => (R)-4'-phosphonatopantothenate(3-) + ADP(3-) + hydron  (cytosol)
   Genes: GAP
   Rhea 16373

95. nicotinamidase, EC 3.5.1.19
   H2O + nicotinamide => nicotinate + ammonium  (cytosol)
   Genes: OHNHADJM_01748
   Rhea 14545

96. nicotinic acid mononucleotide pyrophosphorylase, EC 6.3.4.21
   ATP(4-) + H2O + nicotinate + 5-O-phosphonato-alpha-D-ribofuranosyl diphosphate(5-) => ADP(3-) + nicotinate D-ribonucleotide(2-) + phosphate + diphosphate(3-)  (cytosol)
   Genes: OHNHADJM_00917
   Rhea 36163

97. thiazole phosphate synthesis
   ATP(4-) + L-cysteine zwitterion + 1-deoxy-D-xylulose 5-phosphate(2-) + L-tyrosine => p-hydroxybenzyl alcohol + 4-methyl-5-(2-phosphonatooxyethyl)thiazole(2-) + L-alanine + adenosine 5'-monophosphate(2-) + CO2 + H2O + hydron + diphosphate(3-)  (cytosol)
   Genes: OHNHADJM_03226

98. triphosphoribosyl-dephospho-CoA synthase, EC 2.4.2.52
   ATP(4-) + 3'-dephospho-CoA(2-) => 2'-(5-triphosphoribosyl)-3'-dephospho-CoA(6-) + adenine  (cytosol)
   Genes: OHNHADJM_00617
   Rhea 15117

99. riboflavin synthase, EC 2.5.1.9
   2 6,7-dimethyl-8-(1-D-ribityl)lumazine => 5-amino-6-(D-ribitylamino)uracil + riboflavin  (cytosol)
   Genes: OHNHADJM_01641
   Rhea 20772

100. hydroxymethylpyrimidine kinase (ATP), EC 2.7.1.49
   4-amino-5-hydroxymethyl-2-methylpyrimidine + ATP(4-) => 4-amino-2-methyl-5-phosphonatooxymethylpyrimidine(2-) + ADP(3-) + hydron  (cytosol)
   Genes: OHNHADJM_02133 or OHNHADJM_02430
   Rhea 23096

101. phosphomethylpyrimidine kinase, EC 2.7.4.7
   4-amino-2-methyl-5-phosphonatooxymethylpyrimidine(2-) + ATP(4-) => 4-amino-2-methyl-5-diphosphonatooxymethylpyrimidine(3-) + ADP(3-)  (cytosol)
   Genes: OHNHADJM_02133
   Rhea 19893

102. 2-Methyl-4-amino-5-hydroxymethylpyrimidine diphosphatase
   4-amino-2-methyl-5-diphosphonatooxymethylpyrimidine(3-) + H2O => 4-amino-2-methyl-5-phosphonatooxymethylpyrimidine(2-) + hydron + phosphate  (cytosol)
   Genes: OHNHADJM_00474 or OHNHADJM_01098
   Rhea 27914

103. isochorismate synthase, EC 5.4.4.2
   chorismate(2-) <=> isochorismate(2-)  (cytosol)
   Genes: OHNHADJM_02295
   Rhea 18985

104. isochorismatase, EC 3.3.2.1
   H2O + isochorismate(2-) => 2,3-dihydroxy-2,3-dihydrobenzoate + pyruvate  (cytosol)
   Genes: OHNHADJM_00600

105. glutamate-1-semialdehyde aminotransferase, EC 5.4.3.8
   (S)-4-amino-5-oxopentanoic acid <=> 5-aminolevulinic acid  (cytosol)
   Genes: OHNHADJM_00154
   Rhea 14265

106. porphobilinogen synthase, EC 4.2.1.24
   2 5-aminolevulinic acid => 2 H2O + hydron + porphobilinogen(1-)  (cytosol)
   Genes: OHNHADJM_00399
   Rhea 24064

107. hydroxymethylbilane synthase, EC 2.5.1.61, 4.3.1.8
   H2O + 4 porphobilinogen(1-) => preuroporphyrinogen(8-) + 4 ammonium  (cytosol)
   Genes: OHNHADJM_03929
   Rhea 13185

108. uroporphyrinogen-III synthase, EC 4.2.1.75
   preuroporphyrinogen(8-) => H2O + uroporphyrinogen III(8-)  (cytosol)
   Genes: OHNHADJM_03928
   Rhea 18965

109. uroporphyrinogen methyltransferase, EC 2.1.1.107
   2 (S)-S-adenosyl-L-methionine + uroporphyrinogen III(8-) => 2 S-adenosyl-L-homocysteine zwitterion + precorrin-2(7-) + hydron  (cytosol)
   Genes: OHNHADJM_03482

110. 4-amino-4-deoxychorismate synthase, EC 2.6.1.85
   chorismate(2-) + L-glutamine => 4-amino-4-deoxychorismate(1-) + L-glutamate(1-)  (cytosol)
   Genes: OHNHADJM_01786 and OHNHADJM_03474
   Rhea 11672

111. 4-aminobenzoate synthase, EC 4.1.3.38
   4-amino-4-deoxychorismate(1-) => 4-aminobenzoate + hydron + pyruvate  (cytosol)
   Genes: OHNHADJM_01060 or OHNHADJM_04157
   Rhea 16201

112. dihydropteroate synthase, EC 2.5.1.15
   4-aminobenzoate + (2-amino-4-hydroxy-7,8-dihydropteridin-6-yl)methyl diphosphate(3-) => 7,8-dihydropteroate + diphosphate(3-)  (cytosol)
   Genes: OHNHADJM_03291

113. dihydrofolate synthase, EC 6.3.2.12, 6.3.2.17
   ATP(4-) + 7,8-dihydropteroate + L-glutamate(1-) => ADP(3-) + dihydrofolate(2-) + hydron + phosphate  (cytosol)
   Genes: OHNHADJM_02342
   Rhea 23584

114. p-aminobenzoyl-glutamate hydrolase
   N-(4-aminobenzoyl)-L-glutamate + H2O <=> 4-aminobenzoate + L-glutamate(1-)  (cytosol)
   Genes: GAP
   Rhea 35495

115. gamma-glutamylcysteine synthetase, EC 6.3.2.2
   ATP(4-) + L-cysteine zwitterion + L-glutamate(1-) => ADP(3-) + L-gamma-glutamyl-L-cysteinate(1-) + hydron + phosphate  (cytosol)
   Genes: OHNHADJM_02692
   Rhea 13285

116. glutathione synthetase, EC 6.3.2.3
   ATP(4-) + L-gamma-glutamyl-L-cysteinate(1-) + glycine => ADP(3-) + glutathionate(1-) + hydron + phosphate  (cytosol)
   Genes: OHNHADJM_02968
   Rhea 13557

117. nicotinamide-nucleotide amidase, EC 3.5.1.42
   H2O + NMN(-) => ammonium + nicotinate D-ribonucleotide(2-)  (cytosol)
   Genes: OHNHADJM_02704
   Rhea 12400

118. NAD synthase (nh3), EC 6.3.1.5, 6.3.5.1
   ATP(4-) + deamido-NAD(2-) + ammonium => adenosine 5'-monophosphate(2-) + hydron + NAD(1-) + diphosphate(3-)  (cytosol)
   Genes: OHNHADJM_01718
   Rhea 21188

119. 1-Deoxy-D-xylulose kinase, EC 2.7.1
   ATP(4-) + 1-deoxy-D-xylulose => ADP(3-) + 1-deoxy-D-xylulose 5-phosphate(2-) + hydron  (cytosol)
   Genes: OHNHADJM_03690
   Rhea 27990

120. 3-methyl-2-oxobutanoate hydroxymethyltransferase, EC 2.1.2.11
   3-methyl-2-oxobutanoate + H2O + (6R)-5,10-methylenetetrahydrofolate(2-) => 2-dehydropantoate + (6S)-5,6,7,8-tetrahydrofolate(2-)  (cytosol)
   Genes: OHNHADJM_00133
   Rhea 11824

121. thiamine kinase, EC 2.7.1.89
   ATP(4-) + thiamine(1+) => ADP(3-) + hydron + thiamine(1+) monophosphate(2-)  (cytosol)
   Genes: OHNHADJM_01070
   Rhea 12012

122. Chorismate pyruvate lyase, EC 4.1.3.40
   chorismate(2-) => 4-hydroxybenzoate + pyruvate  (cytosol)
   Genes: OHNHADJM_04157 or OHNHADJM_01060
   Rhea 16505

123. L-aspartate oxidase
   L-aspartate(1-) + ubiquinone-8 => hydron + iminoaspartate + ubiquinol-8  (cytosol)
   Genes: OHNHADJM_02610
   Rhea 28683

124. quinolinate synthase, EC 2.5.1.72
   glycerone phosphate(2-) + iminoaspartate => 2 H2O + phosphate + quinolinate(2-)  (cytosol)
   Genes: OHNHADJM_00738
   Rhea 25888

125. L-aspartate oxidase, EC 1.5.99
   L-aspartate(1-) + fumarate(2-) => hydron + iminoaspartate + succinate(2-)  (cytosol)
   Genes: OHNHADJM_02610
   Rhea 30043

126. L-aspartate oxidase
   L-aspartate(1-) + menaquinone-8 => hydron + iminoaspartate + menaquinol-8  (cytosol)
   Genes: OHNHADJM_02610
   Rhea 29191

127. L-aspartate oxidase, EC 1.4.3.16
   L-aspartate(1-) + dioxygen => hydrogen peroxide + hydron + iminoaspartate  (cytosol)
   Genes: OHNHADJM_02610
   Rhea 25876

128. 2,3-dihydroxybenzoylserine hydrolase
   N-(2,3-dihydroxybenzoyl)-L-serinate + H2O => 2,3-dihydroxybenzoate + L-serine  (cytosol)

129. NMN nucleosidase, EC 3.2.2.14
   H2O + NMN(-) => hydron + nicotinamide + D-ribofuranose 5-phosphate(2-)  (cytosol)
   Rhea 23140

130. adenosylmethionine-8-amino-7-oxononanoate transaminase, EC 2.6.1.62
   (8S)-8-amino-7-oxononanoic acid zwitterion + (S)-S-adenosyl-L-methionine <=> S-adenosyl-4-methylthio-2-oxobutanoate + (7R,8S)-7,8-diammoniononanoate  (cytosol)
   Genes: OHNHADJM_00763

131. dethiobiotin synthase, EC 6.3.3.3
   ATP(4-) + CO2 + (7R,8S)-7,8-diammoniononanoate => ADP(3-) + (4R,5S)-dethiobiotin(1-) + 3 hydron + phosphate  (cytosol)
   Genes: OHNHADJM_00767
   Rhea 15805

132. glutathione hydralase (periplasmic), EC 3.4.19, 3.4.19.13
   glutathionate(1-) + H2O => L-cysteinylglycine zwitterion + L-glutamate(1-)  (periplasm)
   Genes: OHNHADJM_03563
   Rhea 28807

133. Malonyl-CoA methyltransferase
   (S)-S-adenosyl-L-methionine + malonyl-CoA(5-) => S-adenosyl-L-homocysteine zwitterion + malonyl-CoA methyl ester(4-)  (cytosol)
   Genes: OHNHADJM_00766

134. carboxy-S-adenosyl-L-methionine synthase
   (S)-S-adenosyl-L-methionine + prephenate(2-) => S-adenosyl-S-carboxymethyl-L-homocysteine dizwitterion + H2O + keto-phenylpyruvate  (cytosol)
   Genes: OHNHADJM_01846

135. 4-Hydroxy-L-threonine kinase, EC 2.7.1
   4-hydroxy-L-threonine + ATP(4-) => ADP(3-) + hydron + 4-(phosphonatooxy)-L-threonine(2-)  (cytosol)
   Genes: OHNHADJM_00002
   Rhea 28787

136. tyrosine lyase, EC 4.1.99.19
   (S)-S-adenosyl-L-methionine + NADPH(4-) + L-tyrosine => p-cresol + 5'-deoxyadenosine + dehydroglycinate + hydron + L-methionine + NADP(3-)  (cytosol)
   Genes: GAP

137. GTP cyclohydrolase II (25drapp), EC 3.5.4.25
   GTP(4-) + 3 H2O => 2,5-diamino-6-(1-D-ribosylamino)pyrimidin-4(3H)-one 5'-phosphate(2-) + formate + 2 hydron + diphosphate(3-)  (cytosol)
   Genes: OHNHADJM_01264

138. GTP diphosphokinase, EC 2.7.6.5
   ATP(4-) + GTP(4-) => adenosine 5'-monophosphate(2-) + guanosine 3'-diphosphate 5'-triphosphate(7-) + hydron  (cytosol)
   Genes: OHNHADJM_02792
   Rhea 22088

139. guanosine 3'-diphosphate 5'-triphosphate 3'-diphosphatase, EC 3.1.7.2
   guanosine 3'-diphosphate 5'-triphosphate(7-) + H2O => GTP(4-) + diphosphate(3-)  (cytosol)
   Genes: OHNHADJM_03776
   Rhea 33055

140. GTP cyclohydrolase I, EC 3.5.4.16
   GTP(4-) + H2O => 7,8-dihydroneopterin 3'-triphosphate(4-) + formate + hydron  (cytosol)
   Genes: OHNHADJM_02183
   Rhea 17473

141. Dihydroneopterin triphosphate pyrophosphatase, EC 3.6.1.67
   7,8-dihydroneopterin 3'-triphosphate(4-) + H2O => 7,8-dihydroneopterin 3'-phosphate(2-) + hydron + diphosphate(3-)  (cytosol)
   Genes: OHNHADJM_01841 or OHNHADJM_00096
   Rhea 25302

142. dihydroneopterin triphosphate 2'-epimerase, EC 5.1.99.
   7,8-dihydroneopterin 3'-triphosphate(4-) <=> 7,8-dihydromonapterin 3-triphosphate(4-)  (cytosol)
   Genes: OHNHADJM_02330
   Rhea 28346

143. 6-carboxy-5,6,7,8-tetrahydropterin synthase, EC 4.1.2.50
   7,8-dihydroneopterin 3'-triphosphate(4-) + H2O => acetaldehyde + 5,6,7,8-tetrahydropterin-6-carboxylate + hydron + triphosphate(4-)  (cytosol)
   Genes: OHNHADJM_02766
   Rhea 27966

144. guanosine-3',5'-bis(diphosphate) 3'-diphosphatase, EC 3.1.7.2
   H2O + guanosine 3',5'-bis(diphosphate)(6-) => GDP(3-) + diphosphate(3-)  (cytosol)
   Genes: OHNHADJM_03776
   Rhea 14253

145. GDP diphosphokinase, EC 2.7.6.5
   ATP(4-) + GDP(3-) => adenosine 5'-monophosphate(2-) + hydron + guanosine 3',5'-bis(diphosphate)(6-)  (cytosol)
   Genes: OHNHADJM_02792 or OHNHADJM_03776
   Rhea 28098

Genes: OHNHADJM_00859, OHNHADJM_02587, OHNHADJM_00439, OHNHADJM_03168, OHNHADJM_01641, OHNHADJM_00833, OHNHADJM_03938, OHNHADJM_02445, OHNHADJM_03611, OHNHADJM_00446, OHNHADJM_03928, OHNHADJM_00172, OHNHADJM_03765, OHNHADJM_02430, OHNHADJM_01617, OHNHADJM_00893, OHNHADJM_04585, OHNHADJM_00642, OHNHADJM_02133, OHNHADJM_02654, OHNHADJM_02295, OHNHADJM_02291, OHNHADJM_00601, OHNHADJM_00600, OHNHADJM_00474, OHNHADJM_03952, OHNHADJM_00754, OHNHADJM_00667, OHNHADJM_00154, OHNHADJM_00586, OHNHADJM_01182, OHNHADJM_02754, OHNHADJM_00104, OHNHADJM_02261, OHNHADJM_03760, OHNHADJM_00171, OHNHADJM_01264, OHNHADJM_02338, OHNHADJM_01786, OHNHADJM_03474, OHNHADJM_01060, OHNHADJM_04157, OHNHADJM_00641, OHNHADJM_02792, OHNHADJM_00502, OHNHADJM_02440, OHNHADJM_00991, OHNHADJM_04158, OHNHADJM_03301, OHNHADJM_00099, OHNHADJM_00026, OHNHADJM_02704, OHNHADJM_01748, OHNHADJM_00130, OHNHADJM_00767, OHNHADJM_02692, OHNHADJM_01718, OHNHADJM_02021, OHNHADJM_02020, OHNHADJM_00442, OHNHADJM_03690, OHNHADJM_02600, OHNHADJM_00051, OHNHADJM_00399, OHNHADJM_00587, OHNHADJM_00133, OHNHADJM_01070, OHNHADJM_00591, OHNHADJM_03677, OHNHADJM_02183, OHNHADJM_02342, OHNHADJM_02610, OHNHADJM_03291, OHNHADJM_00738, OHNHADJM_01255, OHNHADJM_01098, OHNHADJM_03989, OHNHADJM_02765, OHNHADJM_02764, OHNHADJM_03776, OHNHADJM_01841, OHNHADJM_00096, OHNHADJM_00389, OHNHADJM_02330, OHNHADJM_03929, OHNHADJM_02755, OHNHADJM_00917, OHNHADJM_01585, OHNHADJM_00045, OHNHADJM_02019, OHNHADJM_02944, OHNHADJM_01759, OHNHADJM_01451, OHNHADJM_00450, OHNHADJM_03899, OHNHADJM_00763, OHNHADJM_02968, OHNHADJM_03620, OHNHADJM_03995, OHNHADJM_02290, OHNHADJM_00132, OHNHADJM_02910, OHNHADJM_03482, OHNHADJM_00617, OHNHADJM_00599, OHNHADJM_03980, OHNHADJM_02347, OHNHADJM_00159, OHNHADJM_02184, OHNHADJM_00388, OHNHADJM_04073, OHNHADJM_03563, OHNHADJM_00766, OHNHADJM_00472, OHNHADJM_04301, OHNHADJM_02766, OHNHADJM_02293, OHNHADJM_02927, OHNHADJM_02294, OHNHADJM_02292, OHNHADJM_01665, OHNHADJM_01846, OHNHADJM_00002, OHNHADJM_00658, OHNHADJM_02926, GAP, OHNHADJM_03226